Amino sugar and nucleotide sugar metabolism in Saccharomyces cerevisiae S288C
Subsystem of The Consensus Genome-Scale Metabolic Model of Yeast (hongzhonglu/digital_cell_course), a genome-scale metabolic model of Saccharomyces cerevisiae S288C. It holds 5 reactions and 6 genes.

1. glucosamine-6-phosphate deaminase (r_0465)
   alpha-D-glucosamine 6-phosphate + H2O → ammonium + D-fructose 6-phosphate  (cytoplasm)
   Evidence: PMID 369615

2. N-acetylglucosamine-6-phosphate synthase (r_0760), EC 2.3.1.4
   acetyl-CoA + alpha-D-glucosamine 6-phosphate → CoA + H+ + N-acetyl-D-glucosamine 6-phosphate  (cytoplasm)
   Genes: GNA1 [YFL017C]
   Evidence: PMID 9867860
   Note: alternative MetaNetX ID MNXR124394 (PR #220) | rxnDirection curated (PR #227)

3. NADH:ferricytochrome-b5 oxidoreductase (r_4196), EC 1.6.2.2
   NADH + 2 Ferricytochrome b5 ⇌ H+ + NAD + 2 Ferrocytochrome b5  (endoplasmic reticulum membrane)
   Genes: CBR1 [YIL043C] or PGA3 [YML125C]
   Note: added after new annotation (PR #142)

4. NADH-cytochrome b5 reductase 1 (EC 1.6.2.2) (Microsomal cytochrome b reductase) (P35) (r_4197)
   NADH + 2 Ferricytochrome b5 ⇌ H+ + NAD + 2 Ferrocytochrome b5  (mitochondrion)
   Genes: CBR1 [YIL043C] or MCR1 [YKL150W] or PGA3 [YML125C]
   Note: added after new annotation (PR #142)

5. [1,4-(N-Acetyl-beta-D-glucosaminyl)]n glycanohydrolase (r_4331), EC 3.2.1.14
   chitin + H2O ⇌ N-Acetyl-D-glucosamine  (cytoplasm)
   Genes: CTS2 [YDR371W] or CTS1 [YLR286C]
   Note: added after new annotation (PR #142)